# Cardiolipin Biosynthesis CL(18:2(9Z,12Z)/18:2(9Z,12Z)/20:1(11Z)/22:0) (SMP0081930, PW082946)

Organism: Arabidopsis thaliana
Category: Metabolite Pathway / Metabolic

## Description
Cardiolipin (CL) is an important component of the inner mitochondrial membrane, and it is essential for the optimal function of numerous enzymes that are involved in mitochondrial energy metabolism (Wikipedia). Cardiolipin biosynthesis occurs mainly in the mitochondria. All membrane-localized enzymes are coloured dark green in the image. First, dihydroxyacetone phosphate (or glycerone phosphate) from glycolysis is used by the chloroplastic enzyme glycerol-3-phosphate dehydrogenase [NAD(+)] to synthesize sn-glycerol 3-phosphate. Second, the mitochondrial enzyme glycerol-3-phosphate acyltransferase esterifies an acyl-group to the sn-1 position of sn-glycerol 3-phosphate to form 1-acyl-sn-glycerol 3-phosphate (lysophosphatidic acid or LPA). Third, the enzyme 1-acyl-sn-glycerol-3-phosphate acyltransferase converts LPA into phosphatidic acid (PA or 1,2-diacyl-sn-glycerol 3-phosphate) by esterifying an acyl-group to the sn-2 position of the glycerol backbone. PA is then transferred to the inner mitochondrial membrane to continue cardiolipin synthesis. Fourth, magnesium-dependent phosphatidate cytidylyltransferase catalyzes the conversion of PA into CDP-diacylglycerol. Fifth, CDP-diacylglycerol--glycerol-3-phosphate 3-phosphatidyltransferase synthesizes phosphatidylglycerophosphate (PGP). Sixth, phosphatidylglycerophosphatase and protein-tyrosine phosphatase dephosphorylates PGP to form phosphatidylglycerol (PG). Last, cardiolipin synthase catalyzes the synthesis of cardiolipin by transferring a phosphatidyl group from a second CDP-diacylglycerol to PG. It requires a divalent metal cation cofactor.

## Proteins
Cardiolipin synthase (CMP-forming), mitochondrial (CLS, Q93YW7); Phosphatidate cytidylyltransferase 1 (CDS1, O04928); 1-acyl-sn-glycerol-3-phosphate acyltransferase 3 (LPAT3, Q9SYC8); Putative dual specificity protein phosphatase DSP8 (AT2G35680, Q9ZQP1); glycerol-3-phosphate acyltransferase 1 (GPAT1, Q9SHJ5); CDP-diacylglycerol--glycerol-3-phosphate 3-phosphatidyltransferase 1, chloroplastic (PGP1, O80952); Glycerol-3-phosphate dehydrogenase [NAD(+)] 1, chloroplastic (DHAPRD, Q9SCX9)

## Metabolites
CDP-DG(18:2(9Z,12Z)/18:2(9Z,12Z)); CDP-DG(20:1(11Z)/22:0); CL(18:2(9Z,12Z)/18:2(9Z,12Z)/20:1(11Z)/22:0); Coenzyme A; Cytidine monophosphate; Cytidine triphosphate; Dihydroxyacetone phosphate; Glycerol 3-phosphate; Hydrogen Ion; LPA(18:2(9Z,12Z)/0:0); Linoleoyl-CoA; NAD; NADH; PA(18:2(9Z,12Z)/18:2(9Z,12Z)); PG(18:2(9Z,12Z)/18:2(9Z,12Z)); PGP(18:2(9Z,12Z)/18:2(9Z,12Z)); Phosphate; Pyrophosphate; Water

## Reactions
1. NADH + Dihydroxyacetone phosphate + Hydrogen Ion => NAD + Glycerol 3-phosphate; enzyme: Glycerol-3-phosphate dehydrogenase [NAD(+)], chloroplastic (DHAPRD)
2. Linoleoyl-CoA + Glycerol 3-phosphate => Coenzyme A + LPA(18:2(9Z,12Z)/0:0); enzyme: glycerol-3-phosphate acyltransferase 1 (GPAT1)
3. Linoleoyl-CoA + LPA(18:2(9Z,12Z)/0:0) => Coenzyme A + PA(18:2(9Z,12Z)/18:2(9Z,12Z)); enzyme: 1-acyl-sn-glycerol-3-phosphate acyltransferase 3 (LPAT3)
4. Transport: PA(18:2(9Z,12Z)/18:2(9Z,12Z)) [Mitochondrial Outer Membrane] => PA(18:2(9Z,12Z)/18:2(9Z,12Z)) [Mitochondrial Inner Membrane]
5. Cytidine triphosphate + PA(18:2(9Z,12Z)/18:2(9Z,12Z)) => CDP-DG(18:2(9Z,12Z)/18:2(9Z,12Z)) + Pyrophosphate; enzyme: Phosphatidate cytidylyltransferase 1 (CDS1); EC 2.7.7.41
6. CDP-DG(18:2(9Z,12Z)/18:2(9Z,12Z)) + Glycerol 3-phosphate => Cytidine monophosphate + PGP(18:2(9Z,12Z)/18:2(9Z,12Z)); enzyme: CDP-diacylglycerol--glycerol-3-phosphate 3-phosphatidyltransferase 1, chloroplastic (PGP1); EC 2.7.8.5
7. Water + PGP(18:2(9Z,12Z)/18:2(9Z,12Z)) => Phosphate + PG(18:2(9Z,12Z)/18:2(9Z,12Z)); enzyme: Putative dual specificity protein phosphatase DSP8 (AT2G35680)
8. CDP-DG(20:1(11Z)/22:0) + PG(18:2(9Z,12Z)/18:2(9Z,12Z)) => Cytidine monophosphate + CL(18:2(9Z,12Z)/18:2(9Z,12Z)/20:1(11Z)/22:0); enzyme: Cardiolipin synthase (CMP-forming), mitochondrial (CLS)

## Linked pathways
Glycolysis via Dihydroxyacetone phosphate

## References
PMID 22409430, PMID 22303259, PMID 9628582, PMID 27862469, PMID 14593172, PMID 12897259, PMID 11130712, PMID 14993207, PMID 9085581, PMID 12068104, PMID 10617197